A KEGG organism pathway
Organism: Serratia sp. B1 (Prokaryotes > Bacteria > Enterobacteria > Serratia)
Derived from the reference map by orthology, which does not show that the pathway is active here.
Only part of this genome's gene assignments is listed here.

## Reactions
L-Arginine => L-Arginyl-tRNA(Arg). ATP + L-Arginine + tRNA(Arg) <=> AMP + Diphosphate + L-Arginyl-tRNA(Arg) (R03646, EC 6.1.1.19). Catalysed by arginyl-tRNA synthetase: argS (QEP77_08585).
L-Asparagine => L-Asparaginyl-tRNA(Asn). ATP + L-Asparagine + tRNA(Asn) <=> AMP + Diphosphate + L-Asparaginyl-tRNA(Asn) (R03648, EC 6.1.1.22). Catalysed by asparaginyl-tRNA synthetase: asnS (QEP77_13800).
L-Glutamine => Glutaminyl-tRNA. ATP + L-Glutamine + tRNA(Gln) <=> AMP + Diphosphate + Glutaminyl-tRNA (R03652, EC 6.1.1.18). Catalysed by glutaminyl-tRNA synthetase: glnS (QEP77_16580).
Glycine => Glycyl-tRNA(Gly). ATP + Glycine + tRNA(Gly) <=> AMP + Diphosphate + Glycyl-tRNA(Gly) (R03654, EC 6.1.1.14). Catalysed by glycyl-tRNA synthetase alpha chain: glyQ (QEP77_22795); glycyl-tRNA synthetase beta chain: glyS (QEP77_22790).
L-Histidine => L-Histidyl-tRNA(His). ATP + L-Histidine + tRNA(His) <=> AMP + Diphosphate + L-Histidyl-tRNA(His) (R03655, EC 6.1.1.21). Catalysed by histidyl-tRNA synthetase: hisS (QEP77_03825).
L-Isoleucine => L-Isoleucyl-tRNA(Ile). ATP + L-Isoleucine + tRNA(Ile) <=> AMP + Diphosphate + L-Isoleucyl-tRNA(Ile) (R03656, EC 6.1.1.5). Catalysed by isoleucyl-tRNA synthetase: ileS (QEP77_19695).
L-Leucine => L-Leucyl-tRNA. ATP + L-Leucine + tRNA(Leu) <=> AMP + Diphosphate + L-Leucyl-tRNA (R03657, EC 6.1.1.4). Catalysed by leucyl-tRNA synthetase: leuS (QEP77_16725).
L-Lysine => L-Lysyl-tRNA. ATP + L-Lysine + tRNA(Lys) <=> AMP + Diphosphate + L-Lysyl-tRNA (R03658, EC 6.1.1.6). Catalysed by lysyl-tRNA synthetase, class II: lysS (QEP77_02305).
L-Methionine => L-Methionyl-tRNA. ATP + L-Methionine + tRNA(Met) <=> AMP + Diphosphate + L-Methionyl-tRNA (R03659, EC 6.1.1.10). Catalysed by methionyl-tRNA synthetase: metG (QEP77_14690).
L-Methionyl-tRNA + 10-Formyltetrahydrofolate <=> Tetrahydrofolate + N-Formylmethionyl-tRNA (R03940, EC 2.1.2.9). Catalysed by methionyl-tRNA formyltransferase: fmt (QEP77_25030).
L-Phenylalanine => L-Phenylalanyl-tRNA(Phe). ATP + L-Phenylalanine + tRNA(Phe) <=> AMP + Diphosphate + L-Phenylalanyl-tRNA(Phe) (R03660, EC 6.1.1.20). Catalysed by phenylalanyl-tRNA synthetase alpha chain: pheS (QEP77_11700); phenylalanyl-tRNA synthetase beta chain: pheT (QEP77_11695).
L-Proline => L-Prolyl-tRNA(Pro). ATP + L-Proline + tRNA(Pro) <=> AMP + Diphosphate + L-Prolyl-tRNA(Pro) (R03661, EC 6.1.1.15). Catalysed by prolyl-tRNA synthetase: proS (QEP77_02980).
L-Serine => L-Seryl-tRNA(Ser). ATP + L-Serine + tRNA(Ser) <=> AMP + Diphosphate + L-Seryl-tRNA(Ser) (R03662, EC 6.1.1.11). Catalysed by seryl-tRNA synthetase: serS (QEP77_13965).
L-Threonine => L-Threonyl-tRNA(Thr). ATP + L-Threonine + tRNA(Thr) <=> AMP + Diphosphate + L-Threonyl-tRNA(Thr) (R03663, EC 6.1.1.3). Catalysed by threonyl-tRNA synthetase: thrS (QEP77_11720).
L-Tryptophan => L-Tryptophanyl-tRNA(Trp). ATP + L-Tryptophan + tRNA(Trp) <=> AMP + Diphosphate + L-Tryptophanyl-tRNA(Trp) (R03664, EC 6.1.1.2). Catalysed by tryptophanyl-tRNA synthetase: trpS (QEP77_15575).
L-Aspartate => L-Aspartyl-tRNA(Asp). tRNA(Asp) + L-Aspartate + ATP <=> L-Aspartyl-tRNA(Asp) + Diphosphate + AMP (R05577, EC 6.1.1.12). Catalysed by aspartyl-tRNA synthetase: aspS (QEP77_08655).
L-Glutamate => L-Glutamyl-tRNA(Glu). tRNA(Glu) + L-Glutamate + ATP <=> L-Glutamyl-tRNA(Glu) + Diphosphate + AMP (R05578, EC 6.1.1.17). Catalysed by glutamyl-tRNA synthetase: gltX (QEP77_04725).
L-Serine => L-Seryl-tRNA(Sec). ATP + L-Serine + tRNA(Sec) <=> AMP + Diphosphate + L-Seryl-tRNA(Sec) (R08218, EC 6.1.1.11). Catalysed by seryl-tRNA synthetase: serS.

## Other genes on the map
QEP77_16635: tRNA-Gln [K14223]
QEP77_03020: tRNA-Ile [K14227]
QEP77_21830: tRNA-Tyr [K14236]

Name of this pathway: Aminoacyl-tRNA biosynthesis - Serratia sp. B1
KEGG pathway serb00970
Class: Genetic Information Processing > Translation
